One subsystem of Lbplantarum_w_media (Doeme/ISB18), a genome-scale metabolic model of Lactiplantibacillus plantarum WCFS1: 40 reactions and 38 genes.
The model file names no subsystems; reactions are grouped by the subsystem or pathway that their identifiers have in BiGG, VMH, KEGG or MetaCyc, so a group may be only a fragment of its pathway.

- chorismate [[] + L-Glutamine [cytosol] -> 4-amino-4-deoxychorismate [cytosol] + L-Glutamate [cytosol]. 4 amino 4 deoxychorismate synthase (EC 2.6.1.85), no gene assigned.
- 4-amino-4-deoxychorismate [cytosol] -> 4-Aminobenzoate [cytosol] + proton [cytosol] + pyruvate [[]. 4 aminobenzoate synthase (EC 4.1.3.38), no gene assigned.
- Glyceraldehyde 3-phosphate [cytosol] + proton [cytosol] + pyruvate [[] -> CO2 [cytosol] + 1-deoxy-D-xylulose 5-phosphate [cytosol]. 1 deoxy D xylulose 5 phosphate synthase (EC 2.2.1.7), encoded by lp_2610.
- ATP(4-) + Dihydropteroate + L-Glutamate -> ADP + 7,8-Dihydrofolate + proton + hydrogenphosphate in the cytosol. dihydrofolate synthase (EC 6.3.2.12, 6.3.2.17), encoded by lp_3296 or lp_2321.
- 7,8-Dihydrofolate + proton + Nicotinamide adenine dinucleotide phosphate - reduced <-> Nicotinamide adenine dinucleotide phosphate + 5,6,7,8-Tetrahydrofolate in the cytosol. dihydrofolate reductase (EC 1.5.1.3), encoded by lp_1869.
- ATP(4-) + L-Cysteine + L-Glutamate -> ADP + gamma-L-Glutamyl-L-cysteine + proton + hydrogenphosphate in the cytosol. gamma-glutamylcysteine synthetase (EC 6.3.2.2), encoded by lp_2336 or lp_2324.
- ATP(4-) + gamma-L-Glutamyl-L-cysteine + Glycine -> ADP + Reduced glutathione + proton + hydrogenphosphate in the cytosol. glutathione synthase (EC 6.3.2.3), encoded by lp_2336.
- ATP(4-) + L-Glutamate + tRNA (Glu) -> AMP + L-Glutamyl-tRNA(Glu) + proton + Diphosphate in the cytosol. Glutamyl tRNA synthetase (EC 6.1.1, 6.1.1.17, 6.1.1.24), encoded by lp_0609.
- L-Aspartate + proton -> beta-Alanine + CO2 in the cytosol. aspartate 1 decarboxylase (EC 4.1.1.11, 4.1.1.15), encoded by lp_0579.
- 4-(cytidine 5'-diphospho)-2-C-methyl-D-erythritol + ATP(4-) -> 2-phospho-4-(cytidine 5'-diphospho)-2-C-methyl-D-erythritol + ADP + proton in the cytosol. 4 cytidine 5 diphospho 2 C methyl D erythritol kinase (EC 2.7.1.148), encoded by lp_0460.
- D-Ribulose 5-phosphate [cytosol] -> 3,4-dihydroxy-2-butanone 4-phosphate [cytosol] + Formate [[] + proton [cytosol]. 3 4 Dihydroxy 2 butanone 4 phosphate (EC 4.1.99.12), encoded by lp_1437.
- ATP(4-) + Dephospho-CoA -> ADP + Coenzyme A + proton in the cytosol. dephospho CoA kinase (EC 2.7.1.24), encoded by lp_1510.
- 2-Dehydropantoate + proton + Nicotinamide adenine dinucleotide phosphate - reduced -> Nicotinamide adenine dinucleotide phosphate + (R)-Pantoate in the cytosol. 2 dehydropantoate 2 reductase (EC 1.1.1.169), encoded by lp_2532 or lp_2788.
- proton + Nicotinamide adenine dinucleotide phosphate - reduced + Riboflavin -> Nicotinamide adenine dinucleotide phosphate + Reduced_riboflavin in the cytosol. flavin reductase (EC 1.5.1.30, 1.5.1.41), encoded by lp_0829.
- GTP [cytosol] + H2O [cytosol] -> 2-Amino-4-hydroxy-6-(erythro-1,2,3-trihydroxypropyl)dihydropteridine triphosphate [cytosol] + Formate [[] + proton [cytosol]. GTP cyclohydrolase I (EC 3.5.4.16), encoded by lp_3297.
- 2-Amino-4-hydroxy-6-(erythro-1,2,3-trihydroxypropyl)dihydropteridine triphosphate + H2O -> Dihydroneopterin monophosphate + Diphosphate in the cytosol. Dihydroneopterin triphosphate pyrophosphatase (EC 3.6.1.67), encoded by lp_3295.
- Dihydroneopterin monophosphate + H2O -> Dihydroneopterin + proton + hydrogenphosphate in the cytosol. Dihydroneopterin monophosphate dephosphorylase (EC 3.6.1, 3.6.1.-), no gene assigned.
- ATP(4-) + GTP -> AMP + Guanosine 3'-diphosphate 5'-triphosphate + proton in the cytosol. GTP diphosphokinase (EC 2.7.6.5), encoded by lp_0293 or lp_2223 or lp_1987.
- 4-Methyl-5-(2-hydroxyethyl)-thiazole + ATP(4-) -> 4-Methyl-5-(2-phosphoethyl)-thiazole + ADP + proton in the cytosol. hydroxyethylthiazole kinase (EC 2.7.1.50), encoded by lp_0113.
- 2-Methyl-4-amino-5-hydroxymethylpyrimidine diphosphate + 4-Methyl-5-(2-phosphoethyl)-thiazole + proton -> Diphosphate + Thiamin monophosphate in the cytosol. thiamine phosphate diphosphorylase (EC 2.5.1.3), encoded by lp_0115.
- 4-Amino-5-hydroxymethyl-2-methylpyrimidine + ATP(4-) -> 4-Amino-2-methyl-5-phosphomethylpyrimidine + ADP + proton in the cytosol. hydroxymethylpyrimidine kinase ATP (EC 2.7.1.49), encoded by lp_0114.
- 4-Amino-2-methyl-5-phosphomethylpyrimidine + ATP(4-) -> 2-Methyl-4-amino-5-hydroxymethylpyrimidine diphosphate + ADP in the cytosol. phosphomethylpyrimidine kinase (EC 2.7.4.7), encoded by lp_0114.
- Isopentenyl diphosphate <-> Dimethylallyl diphosphate in the cytosol. isopentenyl diphosphate D isomerase (EC 5.3.3.2), encoded by lp_1732.
- Dimethylallyl diphosphate + Isopentenyl diphosphate -> Geranyl diphosphate + Diphosphate in the cytosol. dimethylallyltranstransferase (EC 2.5.1.1), encoded by lp_1602.
- Geranyl diphosphate + Isopentenyl diphosphate -> Farnesyl diphosphate + Diphosphate in the cytosol. geranyltranstransferase (EC 2.5.1.10), encoded by lp_1602.
- Farnesyl diphosphate + 8 Isopentenyl diphosphate -> 8 Diphosphate + Undecaprenyl diphosphate in the cytosol. Undecaprenyl diphosphate synthase (EC 2.5.1, 2.5.1.31, 2.5.1.), encoded by lp_1066 and lp_1134 and lp_2051.
- 2 MPT synthase sulfurylated small subunit MoaD SH + Precursor Z in molybdenum cofactor biosynthesis + H2O -> 2 MPT synthase small subunit MoaD + molybdopterin + 3 proton in the cytosol. molybdopterin synthase, encoded by lp_1479 and lp_1478.
- molybdopterin <-> Molybdenum_cofactor in the cytosol. molybdenum cofactor synthase, encoded by lp_1494.
- ATP(4-) + Nicotinamide adenine dinucleotide -> ADP + proton + Nicotinamide adenine dinucleotide phosphate in the cytosol. NAD kinase (EC 2.7.1.23), encoded by lp_2222.
- H2O + Nicotinamide adenine dinucleotide -> ADPribose + proton + Nicotinamide in the cytosol. NAD nucleosidase (EC 3.2.2.5, 3.2.2.6, 3.5.1.-), no gene assigned.
- ATP(4-) + Deamino-NAD+ + Ammonium -> AMP + proton + Nicotinamide adenine dinucleotide + Diphosphate in the cytosol. NAD synthase nh4 (EC 6.3.1.5, 6.3.5.1), encoded by lp_0566.
- 3-Octaprenyl-4-hydroxybenzoate + proton -> 2-Octaprenylphenol + CO2 in the cytosol. 3 octaprenyl 4 hydroxybenzoate carboxy lyase (EC 4.1.1.98), encoded by lp_0271.
- ATP(4-) + (R)-Pantothenate -> D-4'-Phosphopantothenate + ADP + proton in the cytosol. pantothenate kinase (EC 2.7.1.33), encoded by lp_0913.
- N-((R)-4-Phosphopantothenoyl)-L-cysteine + proton -> CO2 + Pantetheine 4'-phosphate in the cytosol. phosphopantothenoylcysteine decarboxylase (EC 4.1.1.36), encoded by lp_1614.
- ATP(4-) + Riboflavin -> ADP + FMN + proton in the cytosol. riboflavin kinase (EC 2.7.1.26), encoded by lp_0850 or lp_2031.
- ATP(4-) + FMN + proton -> Flavin adenine dinucleotide oxidized + Diphosphate in the cytosol. FMN adenylyltransferase (EC 2.7.7.2), encoded by lp_2031 or lp_0850.
- H2O + Pyridoxamine 5'-phosphate -> hydrogenphosphate + Pyridoxamine in the cytosol. hypothetical enzyme (EC 3.1.3.74), no gene assigned.
- ATP(4-) + Pyridoxamine -> ADP + proton + Pyridoxamine 5'-phosphate in the cytosol. pyridoxal kinase Pyridoxamine (EC 2.7.1.35), encoded by lp_0863.
- ATP(4-) + Pyridoxal -> ADP + 2 proton + Pyridoxal 5'-phosphate in the cytosol. pyridoxal kinase Pyridoxal (EC 2.7.1.35), encoded by lp_0863.
- H2O + proton + Pyridoxal 5'-phosphate -> hydrogenphosphate + Pyridoxal in the cytosol. Pyridoxal 5 phosphate phosphatase (EC 3.1.3.74), no gene assigned.

Subsystem: Cofactor and Prosthetic Group Biosynthesis